Xenobiotics metabolism in Escherichia coli 96 0109
Subsystem of AGORA2 Escherichia coli 96 0109, a genome-scale metabolic model of Escherichia coli 96 0109, version 2.01. It holds 37 reactions and 40 genes.

1. 2-Aryl-2-methylmalonate carboxy-lyase (AMMCL)
   2-Aryl-2-methylmalonate + proton <=> 2-Arylpropionate + Carbon dioxide  (cytosol)
   Genes: BE05_RS17790 or WP_001283490.1

2. alcophosphamide:NAD+ oxidoreductase (APOR)
   Aldophosphamide + proton + Nicotinamide adenine dinucleotide - reduced <=> Alcophosphamide + Nicotinamide adenine dinucleotide  (cytosol)
   Genes: BE05_RS24275 or BE05_RS12005 or BE05_RS02855 or BE05_RS10190 or BE05_RS28185

3. 2-carboxybenzaldehyde dehydrogenase (CBZALDDH)
   Water + Nicotinamide adenine dinucleotide + o-Formylbenzoic acid <=> 2 proton + Nicotinamide adenine dinucleotide - reduced + Phthalate  (cytosol)
   Genes: WP_000799956.1 or BE05_RS23230

4. Cyclohexylamine:oxygen oxidoreductase (deaminating) (CHAOR)
   Cyclohexylamine + Water + O2 => Cyclohexanone + Hydrogen peroxide + Ammonium  (cytosol)
   Genes: BE05_RS18815 or WP_001094279.1

5. (1-Hydroxycyclohexan-1-yl)acetyl-CoA cyclohexanone-lyase (HCHACHL)
   (1-Hydroxycyclohexan-1-yl)acetyl-CoA <=> Acetyl-CoA + Cyclohexanone + proton  (cytosol)
   Genes: WP_001013510.1 or BE05_RS03005

6. cyclohexane-1,2-dione acylhydrolase (decyclizing) (CHDAH)
   6-Oxohexanoate + proton <=> Cyclohexan-1,2-dione + Water  (cytosol)
   Genes: BE05_RS16400

7. cis-2-Chloro-4-carboxymethylenebut-2-en-1,4-olide cis-trans-isomerase (CLCMBCT)
   cis-2-Chlorodienelactone <=> trans-2-Chlorodienelactone  (cytosol)
   Genes: WP_001303591.1 or BE05_RS16395

8. cis-3-Chloro-2-propene-1-ol:NAD+ oxidoreductase (CLPOR)
   cis-3-Chloro-2-propene-1-ol + Nicotinamide adenine dinucleotide <=> cis-3-Chloroallyl aldehyde + proton + Nicotinamide adenine dinucleotide - reduced  (cytosol)
   Genes: BE05_RS02855 or BE05_RS12005 or BE05_RS24275 or BE05_RS28185 or BE05_RS10190

9. Cephalosporin-C acetylhdrolase (CSPRNAH)
   Cephalosporin C + Water <=> Acetate + Deacetylcephalosporin C + proton  (cytosol)
   Genes: WP_072140340.1

10. Dichloromethane chloride-lyase (chloride-hydrolysing) (DCMTHCL)
   Dichloromethane + Water <=> 2 Hydrochloric Acid + formaldehyde  (cytosol)
   Genes: BE05_RS25715 or BE05_RS21405 or WP_000281680.1

11. formaldehyde:NAD+ oxidoreductase (mycothiol-formylating) (FALDOR)
   formaldehyde + Mycothiol + Nicotinamide adenine dinucleotide <=> proton + Nicotinamide adenine dinucleotide - reduced + S-Formylmycothiol  (cytosol)
   Genes: BE05_RS23230 or WP_000799956.1

12. 5,6-dihydro-5-fluorouracil amidohydrolase (DHFUAH)
   5,6-Dihydro-5-fluorouracil + Water <=> alpha-Fluoro-beta-ureidopropionic acid + proton  (cytosol)
   Genes: BE05_RS27610

13. 5-deoxy-5-fluorocytidine aminohydrolase (DOFCAH)
   5-Deoxy-5-fluorocytidine + Water + proton <=> 5-Deoxy-5-fluorouridine + Ammonium  (cytosol)
   Genes: BE05_RS03980

14. N-Formimino-L-aspartate iminohydrolase (FASPIH)
   Water + N-Formimino-L-aspartate <=> N-Formyl-L-aspartate + Ammonium  (cytosol)
   Genes: BE05_RS03915

15. ATP:5-fluorodeoxyuridine 5-phosphotransferase (FDOUPT)
   5-Fluorodeoxyuridine + ATP <=> 5-Fluorodeoxyuridine monophosphate + ADP  (cytosol)
   Genes: WP_001173673.1

16. ATP:5-fluorouridine 5-phosphotransferase (FUDNPT)
   5-Fluorouridine + ATP <=> 5-Fluorouridine monophosphate + ADP  (cytosol)
   Genes: WP_000808389.1 or BE05_RS19960

17. 5-fluorouridine monophosphate:diphosphate phospho-alpha-D-ribosyl-transferase (FUMNPRT)
   5-Fluorouracil + proton + 5-Phospho-alpha-D-ribose 1-diphosphate <=> 5-Fluorouridine monophosphate + Diphosphate  (cytosol)
   Genes: BE05_RS17280 or WP_000334221.1

18. ATP:guanidinoethyyl-methyl-phosphate phosphotransferase (GEMPPT)
   ATP + Guanidinoethyl methyl phosphate <=> ADP + proton + N-Phosphoguanidinoethyl methyl phosphate  (cytosol)
   Genes: BE05_RS18410 or WP_000529576.1

19. 3-(hydroxyamino)phenol hydroxymutase (HAPHM)
   3-Hydroxyaminophenol <=> Aminohydroquinone  (cytosol)
   Genes: WP_010904532.1

20. 4-Hydroxybenzoylformate carboxy-lyase (HBZLFCL)
   4-Hydroxybenzoylformate + proton <=> 4-Hydroxybenzaldehyde (iJN746) + Carbon dioxide  (cytosol)
   Genes: BE05_RS14140

21. Trichloroethanol:NAD+ Oxidoreductase (HMR_7038), EC 1.1.1.1
   Chloral Hydrate + proton + Nicotinamide adenine dinucleotide - reduced => Trichloroethanol + Water + Nicotinamide adenine dinucleotide  (cytosol)
   Genes: BE05_RS24275 or BE05_RS02855 or BE05_RS12005 or BE05_RS10190 or BE05_RS28185

22. 4-Hydroxymethylsalicylaldehyde: NAD+ Oxidoreductase (HMSALDOR)
   2-Hydroxy-4-hydroxymethyl-benzaldehyde + Water + Nicotinamide adenine dinucleotide <=> 4-Hydroxymethylsalicylate + 2 proton + Nicotinamide adenine dinucleotide - reduced  (cytosol)
   Genes: WP_000799956.1 or BE05_RS23230

23. 1-Hydroxy-2-naphthaldehyde: NAD+ Oxidoreductase (HNALDOR)
   1-Hydroxy-2-naphthaldehyde + Water + Nicotinamide adenine dinucleotide <=> 1-Hydroxy-2-naphthoate + 2 proton + Nicotinamide adenine dinucleotide - reduced  (cytosol)
   Genes: BE05_RS23230 or WP_000799956.1

24. 2-hydroxy-6-oxocyclohexane-1-carbonyl-CoA hydrolase (decyclizing) (HOCHCCOAH)
   6-Oxo-2-hydroxycyclohexane-1-carboxyl-CoA + Water <=> 3-Hydroxypimelyl-CoA + proton  (cytosol)
   Genes: BE05_RS03020 or BE05_RS16495

25. 4-hydroxy-5-phenyltetrahydro-1,3-oxazin-2-one:NAD+ oxidoreductase (HPTHOOR)
   4-Hydroxy-5-phenyltetrahydro-1,3-oxazin-2-one + Nicotinamide adenine dinucleotide <=> 5-Phenyl-1,3-oxazinane-2,4-dione + proton + Nicotinamide adenine dinucleotide - reduced  (cytosol)
   Genes: BE05_RS02855 or BE05_RS12005 or BE05_RS24275 or BE05_RS28185 or BE05_RS10190

26. 3-Isopropylbut-3-enoyl-CoA thioesterase (IPBET)
   3-Isopropylbut-3-enoyl-CoA + Water <=> 3-Isopropylbut-3-enoic acid + Coenzyme A + 2 proton  (cytosol)
   Genes: BE05_RS03020 or BE05_RS16495

27. 2-Ketocyclohexane-1-carboxyl-CoA Hydrolase (KCHCCOAH)
   2-Oxocyclohexane-1-carbonyl-CoA + Water <=> 2 proton + Pimeloyl-CoA  (cytosol)
   Genes: BE05_RS16495 or BE05_RS03020

28. ATP:5-methyldeoxycytidine-5-phosphate phosphotransferase (MDOCPPT)
   ATP + Deoxy-5-methylcytidylate <=> 5-Methyldeoxycytidine diphosphate + ADP  (cytosol)
   Genes: WP_000224573.1

29. 3-Methylsalicylaldehyde: NAD+ Oxidoreductase (MSALDOR)
   Water + 2-Hydroxy-3-methylbenzaldehyde + Nicotinamide adenine dinucleotide <=> 3-Methylsalicylate + 2 proton + Nicotinamide adenine dinucleotide - reduced  (cytosol)
   Genes: WP_000799956.1 or BE05_RS23230

30. 1-Naphthaldehyde: NAD+ Oxidoreductase (NPTHALDOR)
   1-Naphthaldehyde + Water + Nicotinamide adenine dinucleotide <=> alpha-Naphthoic acid + 2 proton + Nicotinamide adenine dinucleotide - reduced  (cytosol)
   Genes: WP_000799956.1 or BE05_RS23230

31. 2-Naphthaldehyde: NAD+ Oxidoreductase (NPTHLTOR)
   2-Naphthaldehyde + Water + Nicotinamide adenine dinucleotide <=> beta-Naphthoic acid + 2 proton + Nicotinamide adenine dinucleotide - reduced  (cytosol)
   Genes: BE05_RS23230 or WP_000799956.1

32. Penicillin hydrolase (PCNH)
   Water + Penicillin <=> proton + Penicilloic acid  (cytosol)
   Genes: BE05_RS27610

33. Penicillin G Hydrolase (PNCLNH)
   Water + Penicillin G => Benzylpenicilloic acid + proton  (cytosol)
   Genes: BE05_RS27610

34. 2-phenyl-1,3-propanediol monocarbamate:NAD+ oxidoreductase (PPDMCOR)
   2-Phenyl-1,3-propanediol monocarbamate + Nicotinamide adenine dinucleotide <=> 3-Carbamoyl-2-phenylpropionaldehyde + proton + Nicotinamide adenine dinucleotide - reduced  (cytosol)
   Genes: BE05_RS10190 or BE05_RS28185 or BE05_RS24275 or BE05_RS12005 or BE05_RS02855

35. trans-3-Chloro-2-propene-1-ol:NAD+ oxidoreductase (TCLPOR)
   Nicotinamide adenine dinucleotide + trans-3-Chloro-2-propene-1-ol <=> proton + Nicotinamide adenine dinucleotide - reduced + trans-3-Chloroallyl aldehyde  (cytosol)
   Genes: BE05_RS02855 or BE05_RS12005 or BE05_RS24275 or BE05_RS28185 or BE05_RS10190

36. 6-thioinosine 5-monophosphate:NAD+ oxidoreductase (TIMNPOR)
   6-Thioinosine 5-monophosphate + Water + Nicotinamide adenine dinucleotide <=> 6-Thioxanthine 5-monophosphate + proton + Nicotinamide adenine dinucleotide - reduced  (cytosol)
   Genes: WP_001299507.1

37. ATP:viomycin O-phosphotransferase (VMCNPT)
   ATP + Viomycin <=> ADP + proton + O-Phosphoviomycin  (cytosol)
   Genes: WP_000002907.1 or BE05_RS07820 or WP_000024297.1 or BE05_RS27015